One subsystem of 376_genome (pavan-kumar-s/community_modelling), a genome-scale metabolic model of an organism or community that the file does not name: 5 reactions and 3 genes.

- H2O + O2 + L-Aspartate => H2O2 + NH3 + Oxaloacetate in the cytosol. L-Aspartic acid:oxygen oxidoreductase (deaminating) (EC 1.4.3.16), encoded by NODE_1_512933_511449. KEGG R00357; MetaNetX MNXR96088.
- O2 + L-Aspartate => H+ + H2O2 + Iminoaspartate in the cytosol. L-aspartate:oxygen oxidoreductase (EC 1.4.3.16), encoded by NODE_1_512933_511449. KEGG R00481; MetaNetX MNXR96094.
- Iminoaspartate + Glycerone-phosphate => 2 H2O + Phosphate + Quinolinate in the cytosol. glycerone phosphate:iminosuccinate alkyltransferase (cyclizing) (EC 2.5.1.72), encoded by NODE_1_412395_411466. KEGG R04292; MetaNetX MNXR103400.
- H+ + PRPP + Quinolinate => CO2 + PPi + Nicotinate ribonucleotide in the cytosol. Nicotinate-nucleotide:pyrophosphate phosphoribosyltransferase (carboxylating) (EC 2.4.2.19), encoded by NODE_5_410939_411751. KEGG R03348; MetaNetX MNXR101980.
- L-Aspartate + Fumarate => H+ + Succinate + Iminoaspartate in the cytosol. L-aspartate : fumarate oxidoreductase (deaminating) (EC 1.4.3.16), encoded by NODE_1_512933_511449.

Subsystem: nicotine biosynthesis